Pathway: Oxidative phosphorylation - Pseudomonas sp. MRSN12121
KEGG pathway psem00190
Organism: Pseudomonas sp. MRSN12121 (Prokaryotes > Bacteria > other Gammaproteobacteria > Pseudomonas)
Projected from a reference pathway through KEGG orthologs, so not all of it need apply to this organism.
Class: Metabolism > Energy metabolism

## Reactions
  Succinate + Quinone => Fumarate + Hydroquinone. Quinone + Succinate <=> Hydroquinone + Fumarate (R02164, EC 1.3.5.1). Catalysed by succinate dehydrogenase flavoprotein subunit: sdhA (TO66_08540); succinate dehydrogenase iron-sulfur subunit: sdhB (TO66_08545); succinate dehydrogenase cytochrome b subunit: TO66_08530; succinate dehydrogenase membrane anchor subunit: TO66_08535.
  Ubiquinone + NADH + H+ => Ubiquinol + NAD+. Ubiquinone + NADH + H+ + 4 H+ <=> Ubiquinol + NAD+ + 4 H+ (R11945, EC 7.1.1.2). Catalysed by NADH-quinone oxidoreductase subunit A: TO66_20205; NADH-quinone oxidoreductase subunit B: TO66_20210; NADH-quinone oxidoreductase subunit E: TO66_20220; NADH-quinone oxidoreductase subunit F: TO66_20225; NADH-quinone oxidoreductase subunit G: TO66_20230; NADH-quinone oxidoreductase subunit H: TO66_20235; NADH-quinone oxidoreductase subunit I: TO66_20240; NADH-quinone oxidoreductase subunit J: TO66_20245; NADH-quinone oxidoreductase subunit K: TO66_20250; NADH-quinone oxidoreductase subunit L: TO66_20255; NADH-quinone oxidoreductase subunit M: TO66_20260; NADH-quinone oxidoreductase subunit N: TO66_20265; NADH-quinone oxidoreductase subunit C/D: TO66_20215.

## Other genes on the map
  TO66_26925: NADH dehydrogenase [K03885; EC 1.6.5.9]
  TO66_25805: ubiquinol-cytochrome C reductase [K00411; EC 7.1.1.8]
  TO66_25800: cytochrome B [K00412]
  TO66_25795: cytochrome C [K00413]
  TO66_00335: protoheme IX farnesyltransferase [K02257; EC 2.5.1.141]
  TO66_25575: protoheme IX farnesyltransferase [K02257; EC 2.5.1.141]
  TO66_25580: cytochrome C oxidase [K02300]
  TO66_00310: MFS transporter [K02276; EC 7.1.1.9]
  TO66_00300: cytochrome oxidase subunit I [K02274; EC 7.1.1.9]
  TO66_00295: cytochrome B559 subunit alpha [K02275; EC 7.1.1.9]
  TO66_00305: cysteine synthase [K02258]
  TO66_00330: cytochrome B561 [K02259; EC 1.17.99.9]
  TO66_09835: cbb3-type cytochrome c oxidase subunit I [K00404; EC 7.1.1.9]
  TO66_09855: cbb3-type cytochrome c oxidase subunit I [K00404; EC 7.1.1.9]
  TO66_14220: cbb3-type cytochrome c oxidase subunit I [K00404; EC 7.1.1.9]
  TO66_09830: cbb3-type cytochrome c oxidase subunit II [K00405]
  TO66_09850: cbb3-type cytochrome c oxidase subunit II [K00405]
  TO66_09825: cytochrome oxidase [K00407]
  TO66_09845: cytochrome C oxidase [K00407]
  TO66_09820: cytochrome Cbb3 [K00406]
  TO66_09840: cytochrome Cbb3 [K00406]
  TO66_25585: cytochrome o ubiquinol oxidase subunit III [K02299]
  TO66_25590: cytochrome o ubiquinol oxidase subunit I [K02298; EC 7.1.1.3]
  TO66_25595: ubiquinol oxidase subunit II [K02297; EC 7.1.1.3]
  TO66_27255: cytochrome D ubiquinol oxidase subunit I [K00425; EC 7.1.1.7]
  TO66_27250: ubiquinol oxidase subunit II [K00426; EC 7.1.1.7]
  TO66_01640: cytochrome C [K08738]
  TO66_24670: calcium channel protein [K08738]
  TO66_31580: ATP F0F1 synthase subunit alpha [K02111; EC 7.1.2.2, 7.2.2.1]
  TO66_31570: ATP synthase F0F1 subunit beta [K02112; EC 7.1.2.2, 7.2.2.1]
  TO66_31575: ATP F0F1 synthase subunit gamma [K02115]
  TO66_31585: ATP synthase F0F1 subunit delta [K02113]
  TO66_31565: ATP synthase F0F1 subunit epsilon [K02114]
  TO66_31600: ATP synthase F0F1 subunit A [K02108]
  TO66_31590: ATP synthase subunit B [K02109]
  TO66_27745: inorganic pyrophosphatase [K01507; EC 3.6.1.1]
  TO66_30200: polyphosphate kinase [K00937; EC 2.7.4.1]
  TO66_15175: polyphosphate kinase [K22468; EC 2.7.4.34]
  TO66_25385: polyphosphate kinase [K22468; EC 2.7.4.34]

## Modules complete in this genome
  Cytochrome c oxidase, cbb3-type (M00156)
  NADH:quinone oxidoreductase, prokaryotes (M00144)
  Succinate dehydrogenase, prokaryotes (M00149)
  Cytochrome bc1 complex respiratory unit (M00151)
  Cytochrome c oxidase, prokaryotes (M00155)
  Cytochrome o ubiquinol oxidase (M00417)
